Thiamine metabolism in Escherichia coli KTE190
Subsystem of AGORA2 Escherichia coli KTE190, a genome-scale metabolic model of Escherichia coli KTE190, version 2.01. It holds 15 reactions and 22 genes.

reaction | equation | compartment | EC | gene rule | PMID
4-amino-5-hydroxymethyl-2-methylpyrimidine synthetase | 5-amino-1-(5-phospho-D-ribosyl)imidazole + H2O => 4-Amino-5-hydroxymethyl-2-methylpyrimidine + glycolaldehyde + 0.5 O2 + phosphate | cytosol | - | A13Q_RS00300 | -
hydroxymethylpyrimidine kinase (ATP) | 4-Amino-5-hydroxymethyl-2-methylpyrimidine + ATP => 4-Amino-2-methyl-5-phosphomethylpyrimidine + ADP + H+ | cytosol | 2.7.1.49 | A13Q_RS10595 | -
phosphomethylpyrimidine kinase | 4-Amino-2-methyl-5-phosphomethylpyrimidine + ATP => 2-Methyl-4-amino-5-hydroxymethylpyrimidine diphosphate + ADP | cytosol | 2.7.4.7 | 1181736.3.2662_18.peg | -
thiamine-phosphate diphosphorylase | 2-Methyl-4-amino-5-hydroxymethylpyrimidine diphosphate + 4-Methyl-5-(2-phosphoethyl)-thiazole + H+ => Diphosphate + Thiamin monophosphate | cytosol | 2.5.1.3 | A13Q_RS00305 | -
Thiamin Phosphatase | H2O + Thiamin monophosphate => phosphate + Thiamin | cytosol | 3.1.3.1, 3.1.3.100, 3.1.3.2 | WP_001309561.1 | -
thiamine kinase | ATP + Thiamin => ADP + H+ + Thiamin monophosphate | cytosol | 2.7.1.89 | A13Q_RS15790 or WP_001116587.1 | -
thiamine-phosphate kinase | ATP + Thiamin monophosphate => ADP + Thiamine diphosphate | cytosol | 2.7.4.16 | A13Q_RS19280 or WP_000742099.1 | -
Thiamine-phosphate diphosphorylase | 2-Methyl-4-amino-5-hydroxymethylpyrimidine diphosphate + 4-Methyl-5-[2-(phosphonooxy)ethyl]-1,3-thiazole-2-carboxylate + 2 H+ <=> CO2 + Diphosphate + Thiamin monophosphate | cytosol | - | 1181736.3.4828_5.peg | -
thiaminase | H2O + Thiamin => 4-Amino-5-hydroxymethyl-2-methylpyrimidine + 4-Methyl-5-(2-hydroxyethyl)-thiazole + H+ | cytosol | 3.5.99.2 | WP_001237072.1 or A13Q_RS17825 | -
hydroxyethylthiazole kinase | 4-Methyl-5-(2-hydroxyethyl)-thiazole + ATP => 4-Methyl-5-(2-phosphoethyl)-thiazole + ADP + H+ | cytosol | 2.7.1.50 | A13Q_RS10590 or WP_001195596.1 | -
4-amino-2-methyl-5-phosphomethylpyrimidine synthetase | 5-amino-1-(5-phospho-D-ribosyl)imidazole + H2O + NAD+ => 4-Amino-2-methyl-5-phosphomethylpyrimidine + 2 Formate + 3 H+ + NADH | cytosol | - | - | -
4-amino-2-methyl-5-phosphomethylpyrimidine synthetase | 5-amino-1-(5-phospho-D-ribosyl)imidazole + S-Adenosyl-L-methionine => 4-Amino-2-methyl-5-phosphomethylpyrimidine + carbon monoxide + 5-Deoxyadenosine + Formate + 2 H+ + L-methionine | cytosol | - | 1181736.3.4829_16.peg | -
tRNA uracil 4-sulfurtransferase | Adenylyl-[ThiS protein] + S-sulfanylcysteine-[IscS protein] + NADPH <=> AMP + HS-[IscS protein] + NADP+ + Thiocarboxy-[ThiS protein] | cytosol | - | 1181736.3.866_15.peg | -
Thiazole synthase | 1-deoxy-D-xylulose 5-phosphate + Iminoglycine + Thiocarboxy-[ThiS protein] <=> 2-[(2R,5Z)-2-Carboxy-4-methylthiazol-5(2H)-ylidene]ethyl phosphate + 2 H2O + H+ + [ThiS protein] | cytosol | - | 1181736.3.4825.peg | -
thiazole phosphate synthesis | ATP + L-cysteine + 1-deoxy-D-xylulose 5-phosphate + L-tyrosine => 4-Hydroxy-benzyl alcohol + 4-Methyl-5-(2-phosphoethyl)-thiazole + L-alanine + AMP + CO2 + H2O + H+ + Diphosphate | cytosol | - | A13Q_RS00320 and A13Q_RS00310 and unknown gene and WP_000144587.1 and (WP_001166230.1 or A13Q_RS00315) and unknown gene | -